Vitamin B6 metabolism in an organism or community that the file does not name
Subsystem of GFM_TBepimetabat3256_SEED_model (celawson87/reverseEcology), a genome-scale metabolic model of an organism or community that the file does not name. It holds 6 reactions and 5 genes.
The model file names no subsystems; reactions are grouped by the subsystem or pathway that their identifiers have in BiGG, VMH, KEGG or MetaCyc, so a group may be only a fragment of its pathway.

reaction | equation | compartment | EC | gene rule | PMID
rxn03446_c0: O-Phospho-4-hydroxy-L-threonine phospho-lyase (adding water) | H2O + 4-(Phosphonooxy)-threonine => 4-Hydroxy-L-threonine + H+ + Phosphate | cytosol_0 | 4.2.3.1 | kb|g.236059.CDS.802 or kb|g.236059.CDS.1316 | -
rxn00208_c0: Pyridoxamine-5'-phosphate:oxygen oxidoreductase (deaminating) | H2O + Pyridoxamine phosphate + O2 => Pyridoxal phosphate + NH3 + H2O2 | cytosol_0 | 1.4.3.5 | kb|g.236059.CDS.1369 | -
rxn01331_c0: D-erythrose 4-phosphate:NAD+ oxidoreductase | D-Erythrose4-phosphate + H2O + NAD => 2 H+ + NADH + 4-Phosphoerythronate | cytosol_0 | 1.2.1.72 | kb|g.236059.CDS.638 | -
rxn00209_c0: Pyridoxine 5-phosphate:oxygen oxidoreductase (deaminating) | O2 + Pyridoxine phosphate => Pyridoxal phosphate + H2O2 | cytosol_0 | 1.4.3.5 | kb|g.236059.CDS.1369 | -
rxn03445_c0: O-Phospho-4-hydroxy-L-threonine:2-oxoglutarate aminotransferase | 4-(Phosphonooxy)-threonine + 2-Oxoglutarate <=> 2-Oxo-3-hydroxy-4-phosphobutanoate + L-Glutamate | cytosol_0 | 2.6.1.52 | kb|g.236059.CDS.298 | -
rxn05116_c0: rxn05116 | H+ + 2-Amino-3-oxo-4-phosphonooxybutyrate => CO2 + 3-Amino-2-oxopropyl phosphate | cytosol_0 | - | unknown gene | -

Genes: kb|g.236059.CDS.802, kb|g.236059.CDS.1316, kb|g.236059.CDS.1369, kb|g.236059.CDS.638, kb|g.236059.CDS.298